Microbial metabolism in diverse environments - Xanthomonas campestris pv. campestris ATCC 33913 (part 2 of 2)
KEGG pathway xcc01120
Organism: Xanthomonas campestris pv. campestris ATCC 33913 (Prokaryotes > Bacteria > other Gammaproteobacteria > Xanthomonas)
Derived from the reference map by orthology, which does not show that the pathway is active here.

## Further reactions
D-Fructose 6-phosphate <=> D-Fructose 1,6-bisphosphate. Diphosphate + D-Fructose 6-phosphate <=> Orthophosphate + D-Fructose 1,6-bisphosphate (R00764, EC 2.7.1.90). Catalysed by ATP-dependent phosphofructokinase / diphosphate-dependent phosphofructokinase: pfkA.
D-Ribose 5-phosphate <=> 5-Phospho-alpha-D-ribose 1-diphosphate. ATP + D-Ribose 5-phosphate <=> AMP + 5-Phospho-alpha-D-ribose 1-diphosphate (R01049, EC 2.7.6.1). Catalysed by ribose-phosphate pyrophosphokinase: prsA (XCC0873).
Hydrogen sulfide + O-Acetyl-L-serine <=> Acetate + L-Cysteine. O-Acetyl-L-serine + Hydrogen sulfide <=> L-Cysteine + Acetate (R00897, EC 2.5.1.47). Catalysed by cysteine synthase: cysM (XCC0578), cysK (XCC3182).
L-Serine <=> 5,10-Methylenetetrahydromethanopterin. L-Serine + 5,6,7,8-Tetrahydromethanopterin <=> 5,10-Methylenetetrahydromethanopterin + Glycine + H2O (R09099, EC 2.1.2.1). Catalysed by glycine hydroxymethyltransferase: glyA.
2-Phospho-D-glycerate <=> 3-Phospho-D-glycerate (R01518, EC 5.4.2.11). Catalysed by 2,3-bisphosphoglycerate-dependent phosphoglycerate mutase: XCC0747, gpm (XCC2712).
alpha-D-Glucose 6-phosphate <=> beta-D-Fructose 6-phosphate (R02740, EC 5.3.1.9). Catalysed by glucose-6-phosphate isomerase: pgi.
Homogentisate <=> 4-Maleylacetoacetate. Homogentisate + Oxygen <=> 4-Maleylacetoacetate (R02519, EC 1.13.11.5). Catalysed by homogentisate 1,2-dioxygenase: hmgA (XCC0438).
4-Maleylacetoacetate <=> 4-Fumarylacetoacetate (R03181, EC 5.2.1.2). Catalysed by maleylacetoacetate isomerase: uptB (XCC0592).
3-Fumarylpyruvate <=> Fumarate + Pyruvate. 3-Fumarylpyruvate + H2O <=> Fumarate + Pyruvate (R01085, EC 3.7.1.20). Catalysed by fumarylpyruvate hydrolase: XCC3155.
3,4-Dihydroxybenzoate <=> 3-Carboxy-cis,cis-muconate. 3,4-Dihydroxybenzoate + Oxygen <=> 3-Carboxy-cis,cis-muconate (R01631, EC 1.13.11.3). Catalysed by protocatechuate 3,4-dioxygenase, alpha subunit: pcaG (XCC0368); protocatechuate 3,4-dioxygenase, beta subunit: pcaH (XCC0367).
Formate <=> CO2. Formate + NAD+ <=> H+ + CO2 + NADH (R00519, EC 1.17.1.9). Catalysed by formate dehydrogenase major subunit: XCC2664.
4-Hydroxybenzoate <=> 3,4-Dihydroxybenzoate. 4-Hydroxybenzoate + Oxygen + NADPH + H+ <=> 3,4-Dihydroxybenzoate + NADP+ + H2O (R01298, EC 1.14.13.2). Catalysed by p-hydroxybenzoate 3-monooxygenase: pobA (XCC0356).
Formaldehyde <=> S-(Hydroxymethyl)glutathione. Glutathione + Formaldehyde <=> S-(Hydroxymethyl)glutathione (R06982, EC 4.4.1.22). Catalysed by S-(hydroxymethyl)glutathione synthase: XCC3388.
S-(Hydroxymethyl)glutathione <=> S-Formylglutathione. S-(Hydroxymethyl)glutathione + NAD+ <=> S-Formylglutathione + NADH + H+ (R06983, EC 1.1.1.284). Catalysed by S-(hydroxymethyl)glutathione dehydrogenase / alcohol dehydrogenase: XCC3389, adhC (XCC3475).
S-Formylglutathione <=> Formate. S-Formylglutathione + H2O <=> Formate + Glutathione (R00527, EC 3.1.2.12). Catalysed by S-formylglutathione hydrolase: XCC3387.
3-Hydroxybenzaldehyde <=> 3-Hydroxybenzoate. 3-Hydroxybenzaldehyde + NAD+ + H2O <=> 3-Hydroxybenzoate + NADH + H+ (R07667, EC 1.2.1.28). Catalysed by benzaldehyde dehydrogenase (NAD): xylC.
4-Hydroxybenzaldehyde <=> 4-Hydroxybenzoate. 4-Hydroxybenzaldehyde + NAD+ + H2O <=> 4-Hydroxybenzoate + NADH + H+ (R01293, EC 1.2.1.28). Catalysed by benzaldehyde dehydrogenase (NAD): xylC.
D-Gluconic acid <=> 6-Phospho-D-gluconate. ATP + D-Gluconic acid <=> ADP + 6-Phospho-D-gluconate (R01737, EC 2.7.1.12). Catalysed by gluconokinase: idnK (XCC4079).
D-Gluconic acid <=> 2-Keto-D-gluconic acid. D-Gluconic acid + NADP+ <=> 2-Keto-D-gluconic acid + NADPH + H+ (R01739, EC 1.1.1.215). Catalysed by glyoxylate/hydroxypyruvate/2-ketogluconate reductase: XCC2550.
2-Dehydro-3-deoxy-D-gluconate <=> (4S)-4,6-Dihydroxy-2,5-dioxohexanoate. 2-Dehydro-3-deoxy-D-gluconate + NAD+ <=> (4S)-4,6-Dihydroxy-2,5-dioxohexanoate + NADH + H+ (R01542, EC 1.1.1.127). Catalysed by 2-dehydro-3-deoxy-D-gluconate 5-dehydrogenase: kduD (XCC0152).
L-Aspartate 4-semialdehyde <=> (2S,4S)-4-Hydroxy-2,3,4,5-tetrahydrodipicolinate. L-Aspartate 4-semialdehyde + Pyruvate <=> (2S,4S)-4-Hydroxy-2,3,4,5-tetrahydrodipicolinate + H2O (R10147, EC 4.3.3.7). Catalysed by 4-hydroxy-tetrahydrodipicolinate synthase: dapA (XCC1741).
3-Hydroxypimeloyl-CoA <=> 3-Oxopimeloyl-CoA. 3-Hydroxypimeloyl-CoA + NAD+ <=> 3-Oxopimeloyl-CoA + NADH + H+ (R05305, EC 1.1.1.35). Catalysed by 3-hydroxyacyl-CoA dehydrogenase / enoyl-CoA hydratase / 3-hydroxybutyryl-CoA epimerase: fadB; 3-hydroxyacyl-CoA dehydrogenase: fadB.
3-Oxopimeloyl-CoA <=> Glutaryl-CoA. 3-Oxopimeloyl-CoA + CoA <=> Glutaryl-CoA + Acetyl-CoA (R05586, EC 2.3.1.16). Catalysed by acetyl-CoA acyltransferase: fadA.
Xanthine <=> Urate. Xanthine + NAD+ + H2O <=> Urate + NADH + H+ (R02103, EC 1.17.1.4). Catalysed by xanthine dehydrogenase YagR molybdenum-binding subunit: XCC1091, yagR (XCC2727), yagR (XCC3709); xanthine dehydrogenase YagS FAD-binding subunit: XCC1092, yagS (XCC2728); xanthine dehydrogenase YagT iron-sulfur-binding subunit: XCC1093, yagT (XCC2729).
5-Hydroxyisourate <=> 5-Hydroxy-2-oxo-4-ureido-2,5-dihydro-1H-imidazole-5-carboxylate. 5-Hydroxyisourate + H2O <=> 5-Hydroxy-2-oxo-4-ureido-2,5-dihydro-1H-imidazole-5-carboxylate (R06601, EC 3.5.2.17). Catalysed by 5-hydroxyisourate hydrolase: XCC0278.
(S)-Allantoin <=> Allantoate. (S)-Allantoin + H2O <=> Allantoate (R02425, EC 3.5.2.5). Catalysed by allantoinase: XCC0282.
Ammonia <=> L-Glutamine. ATP + L-Glutamate + Ammonia <=> ADP + Orthophosphate + L-Glutamine (R00253, EC 6.3.1.2). Catalysed by glutamine synthetase: glnA (XCC0185), glnA (XCC2346), glnA (XCC2348).
Allantoate <=> (S)-Ureidoglycine. Allantoate + H2O <=> (S)-Ureidoglycine + Ammonia + CO2 (R02423, EC 3.5.3.9). Catalysed by allantoate deiminase: amaB (XCC0284).
Urate <=> 5-Hydroxyisourate. Urate + NADH + H+ + Oxygen <=> 5-Hydroxyisourate + NAD+ + H2O (R09514, EC 1.14.13.113). Catalysed by FAD-dependent urate hydroxylase: XCC0279.
Acrylic acid <=> Propenoyl-CoA. Acetyl-CoA + Acrylic acid <=> Acetate + Propenoyl-CoA (R05509, EC 2.8.3.12). Catalysed by glutaconate CoA-transferase, subunit A: gctA (XCC0364); glutaconate CoA-transferase, subunit B: gctB (XCC0365).
Acrylic acid <=> Acrylamide. Acrylic acid + Ammonia <=> Acrylamide + H2O (R05551, EC 3.5.1.4). Catalysed by amidase: gatAX (XCC0924).
3'-Phosphoadenylyl sulfate <=> Adenylyl sulfate. 3'-Phosphoadenylyl sulfate + H2O <=> Adenylyl sulfate + Orthophosphate (R00508, EC 3.1.3.7). Catalysed by 3'(2'), 5'-bisphosphate nucleotidase: cysQ (XCC2882).
O-Succinyl-L-homoserine + Hydrogen sulfide <=> L-Homocysteine + Succinate (R01288, EC 2.5.1.48). Catalysed by cystathionine gamma-synthase: metB (XCC2856).
Thiosulfate <=> Sulfite. Thiosulfate + Cyanide ion <=> Sulfite + Thiocyanate (R01931, EC 2.8.1.1). Catalysed by thiosulfate/3-mercaptopyruvate sulfurtransferase: sseA (XCC1537).
Parapyruvate <=> Pyruvate. Parapyruvate <=> 2 Pyruvate (R00008, EC 4.1.3.17). Catalysed by 4-hydroxy-4-methyl-2-oxoglutarate aldolase: fldZ (XCC4030).
D-Glucose 1-phosphate <=> UDP-glucose. UTP + D-Glucose 1-phosphate <=> Diphosphate + UDP-glucose (R00289, EC 2.7.7.9). Catalysed by UTP--glucose-1-phosphate uridylyltransferase: galU (XCC2188).
UDP-glucose <=> UDP-glucuronate. UDP-glucose + H2O + 2 NAD+ <=> UDP-glucuronate + 2 NADH + 2 H+ (R00286, EC 1.1.1.22). Catalysed by UDPglucose 6-dehydrogenase: ugd (XCC1503).
4-Carboxy-4-hydroxy-2-oxoadipate <=> Pyruvate + Oxaloacetate. 4-Carboxy-4-hydroxy-2-oxoadipate <=> Oxaloacetate + Pyruvate (R00350, EC 4.1.3.17). Catalysed by 4-hydroxy-4-methyl-2-oxoglutarate aldolase: fldZ.
Ethanol <=> Acetaldehyde. Ethanol + NADP+ <=> Acetaldehyde + NADPH + H+ (R00746, EC 1.1.1.2). Catalysed by alcohol dehydrogenase (NADP+): yahK (XCC0029).
Ethanol <=> Acetaldehyde. Ethanol + NAD+ <=> Acetaldehyde + NADH + H+ (R00754, EC 1.1.1.1). Catalysed by S-(hydroxymethyl)glutathione dehydrogenase / alcohol dehydrogenase: XCC3389, adhC.
D-Fructose 1-phosphate <=> Glycerone phosphate. D-Fructose 1-phosphate <=> Glycerone phosphate + D-Glyceraldehyde (R02568, EC 4.1.2.13). Catalysed by fructose-bisphosphate aldolase, class I: XCC3185.
D-Glucose 1-phosphate <=> alpha-D-Glucose. D-Glucose 1-phosphate + H2O <=> alpha-D-Glucose + Orthophosphate (R00947, EC 3.1.3.10). Catalysed by glucose-1-phosphatase: XCC3280.
alpha-D-Glucose <=> beta-D-Glucose (R01602, EC 5.1.3.3). Catalysed by aldose 1-epimerase: galM (XCC1192).
D-Glucono-1,5-lactone <=> D-Gluconic acid. D-Glucono-1,5-lactone + H2O <=> D-Gluconic acid (R01519, EC 3.1.1.17). Catalysed by gluconolactonase: GNL (XCC3591), gnl (XCC4113).
beta-D-Glucose <=> beta-D-Glucose 6-phosphate. ATP + beta-D-Glucose <=> ADP + beta-D-Glucose 6-phosphate (R01600, EC 2.7.1.2). Catalysed by glucokinase: glk (XCC2137), glk (XCC2886), glk (XCC2943).
alpha-D-Glucose <=> alpha-D-Glucose 6-phosphate. ATP + alpha-D-Glucose <=> ADP + alpha-D-Glucose 6-phosphate (R01786, EC 2.7.1.2). Catalysed by glucokinase: glk.
D-Glucose 1-phosphate <=> alpha-D-Glucose 6-phosphate (R00959, EC 5.4.2.2). Catalysed by phosphomannomutase / phosphoglucomutase: xanA (XCC0626), algC (XCC3857).
Butanoyl-CoA <=> Crotonoyl-CoA. Butanoyl-CoA + NAD+ <=> Crotonoyl-CoA + NADH + H+ (R01171, EC 1.3.1.44). Catalysed by enoyl-[acyl-carrier protein] reductase / trans-2-enoyl-CoA reductase (NAD+): XCC0115.
Benzoyl phosphate <=> Benzoate. Benzoyl phosphate + H2O <=> Benzoate + Orthophosphate (R01421, EC 3.6.1.7). Catalysed by acylphosphatase: acyP (XCC0862).
D-Glucuronate <=> D-Fructuronate (R01482, EC 5.3.1.12). Catalysed by glucuronate isomerase: hrmI.
Pyridoxamine <=> Pyridoxal. Pyridoxamine + H2O + Oxygen <=> Pyridoxal + Ammonia + Hydrogen peroxide (R01710, EC 1.4.3.5). Catalysed by pyridoxamine 5'-phosphate oxidase: pdxH (XCC2840).
Pyridoxine <=> Pyridoxal. Pyridoxine + Oxygen <=> Pyridoxal + Hydrogen peroxide (R01711, EC 1.4.3.5). Catalysed by pyridoxamine 5'-phosphate oxidase: pdxH.
L-Homoserine <=> O-Phospho-L-homoserine. ATP + L-Homoserine <=> ADP + O-Phospho-L-homoserine (R01771, EC 2.7.1.39). Catalysed by homoserine kinase: thrB (XCC1801).
O-Phospho-L-homoserine <=> L-Threonine. O-Phospho-L-homoserine + H2O <=> L-Threonine + Orthophosphate (R01466, EC 4.2.3.1). Catalysed by threonine synthase: thrC (XCC1803).
L-Threonine <=> Glycine. L-Threonine <=> Glycine + Acetaldehyde (R00751, EC 4.1.2.48). Catalysed by threonine aldolase: XCC0460.
L-Homoserine <=> L-Aspartate 4-semialdehyde. L-Homoserine + NAD+ <=> L-Aspartate 4-semialdehyde + NADH + H+ (R01773, EC 1.1.1.3). Catalysed by homoserine dehydrogenase: XCC2855; bifunctional aspartokinase / homoserine dehydrogenase 1: metL.
L-Homoserine <=> L-Aspartate 4-semialdehyde. L-Homoserine + NADP+ <=> L-Aspartate 4-semialdehyde + NADPH + H+ (R01775, EC 1.1.1.3). Catalysed by homoserine dehydrogenase: XCC2855; bifunctional aspartokinase / homoserine dehydrogenase 1: metL.
L-Homoserine <=> O-Succinyl-L-homoserine. Succinyl-CoA + L-Homoserine <=> CoA + O-Succinyl-L-homoserine (R01777, EC 2.3.1.46). Catalysed by homoserine O-acetyltransferase/O-succinyltransferase: met (XCC2228), metA (XCC2857).
Pectin <=> Pectate. Pectin + n H2O <=> n Methanol + Pectate (R02362, EC 3.1.1.11). Catalysed by pectinesterase: XCC0121, XCC2265.
Pectate <=> Digalacturonate. Pectate + H2O <=> Digalacturonate + Pectate (R02360, EC 3.2.1.15). Catalysed by polygalacturonase: pglA (XCC2266), peh-1 (XCC3459).
Pectate <=> 4-(4-Deoxy-alpha-D-gluc-4-enuronosyl)-D-galacturonate. Pectate <=> 4-(4-Deoxy-alpha-D-gluc-4-enuronosyl)-D-galacturonate + Pectate (R02361, EC 4.2.2.2). Catalysed by pectate lyase: pel (XCC0644), pel (XCC0645), pelB (XCC2815).
2,4-Diketo-3-deoxy-L-fuconate <=> (S)-Lactate. 2,4-Diketo-3-deoxy-L-fuconate + H2O <=> (S)-Lactate + Pyruvate (R10691, EC 3.7.1.26). Catalysed by 2,4-didehydro-3-deoxy-L-rhamnonate hydrolase: XCC4068.
D-Mannonate <=> D-Fructuronate. D-Mannonate + NAD+ <=> D-Fructuronate + NADH + H+ (R02454, EC 1.1.1.57). Catalysed by fructuronate reductase: mtlD (XCC4107).
epsilon-Caprolactone <=> 6-Hydroxyhexanoic acid. epsilon-Caprolactone + H2O <=> 6-Hydroxyhexanoic acid (R03751, EC 3.1.1.17). Catalysed by gluconolactonase: GNL, gnl.
N-Succinyl-LL-2,6-diaminoheptanedioate <=> LL-2,6-Diaminoheptanedioate. N-Succinyl-LL-2,6-diaminoheptanedioate + H2O <=> Succinate + LL-2,6-Diaminoheptanedioate (R02734, EC 3.5.1.18). Catalysed by succinyl-diaminopimelate desuccinylase: dapE (XCC1387).
LL-2,6-Diaminoheptanedioate <=> meso-2,6-Diaminoheptanedioate (R02735, EC 5.1.1.7). Catalysed by diaminopimelate epimerase: dapF (XCC3499).
meso-2,6-Diaminoheptanedioate <=> L-Lysine. meso-2,6-Diaminoheptanedioate <=> L-Lysine + CO2 (R00451, EC 4.1.1.20). Catalysed by diaminopimelate decarboxylase: lysA (XCC3055); bifunctional diaminopimelate decarboxylase / aspartate kinase: lysA.
Vanillate <=> 3,4-Dihydroxybenzoate. Vanillate + Oxygen + NADH + H+ <=> 3,4-Dihydroxybenzoate + NAD+ + H2O + Formaldehyde (R05274, EC 1.14.13.82). Catalysed by vanillate monooxygenase: vanA (XCC0363); vanillate monooxygenase ferredoxin subunit: pobB (XCC0362).
D-Fructose <=> D-Fructose 1-phosphate. Protein N(pi)-phospho-L-histidine + D-Fructose <=> Protein histidine + D-Fructose 1-phosphate (R03232, EC 2.7.1.202). Catalysed by fructose PTS system EIIBC or EIIC component: fruA (XCC2372).
2-Carboxy-2,5-dihydro-5-oxofuran-2-acetate <=> 3-Carboxy-cis,cis-muconate (R03307, EC 5.5.1.2). Catalysed by 3-carboxy-cis,cis-muconate cycloisomerase: pcaB (XCC0369).
2-Carboxy-2,5-dihydro-5-oxofuran-2-acetate <=> 2-Oxo-2,3-dihydrofuran-5-acetate. 2-Carboxy-2,5-dihydro-5-oxofuran-2-acetate <=> 2-Oxo-2,3-dihydrofuran-5-acetate + CO2 (R03470, EC 4.1.1.44). Catalysed by 4-carboxymuconolactone decarboxylase: pcaC (XCC0371).
D-Allose 6-phosphate <=> D-Allulose 6-phosphate (R09030, EC 5.3.1.6). Catalysed by ribose 5-phosphate isomerase B: XCC0153.
3-Hydroxy-3-(4-methylpent-3-en-1-yl)glutaryl-CoA <=> 7-Methyl-3-oxo-6-octenoyl-CoA. 3-Hydroxy-3-(4-methylpent-3-en-1-yl)glutaryl-CoA <=> 7-Methyl-3-oxo-6-octenoyl-CoA + Acetate (R08090, EC 4.1.3.4). Catalysed by hydroxymethylglutaryl-CoA lyase: mvaB (XCC1832).
7-Methyl-3-oxo-6-octenoyl-CoA <=> 5-Methylhex-4-enoyl-CoA + Acetyl-CoA. 7-Methyl-3-oxo-6-octenoyl-CoA + CoA <=> 5-Methylhex-4-enoyl-CoA + Acetyl-CoA (R08091, EC 2.3.1.16). Catalysed by acetyl-CoA acyltransferase: fadA.
(2E)-5-Methylhexa-2,4-dienoyl-CoA <=> 3-Hydroxy-5-methylhex-4-enoyl-CoA. (2E)-5-Methylhexa-2,4-dienoyl-CoA + H2O <=> 3-Hydroxy-5-methylhex-4-enoyl-CoA (R08093, EC 4.2.1.17). Catalysed by 3-hydroxyacyl-CoA dehydrogenase / enoyl-CoA hydratase / 3-hydroxybutyryl-CoA epimerase: fadB.
3-Hydroxy-5-methylhex-4-enoyl-CoA <=> 5-Methyl-3-oxo-4-hexenoyl-CoA. 3-Hydroxy-5-methylhex-4-enoyl-CoA + NAD+ <=> 5-Methyl-3-oxo-4-hexenoyl-CoA + NADH + H+ (R08094, EC 1.1.1.35). Catalysed by 3-hydroxyacyl-CoA dehydrogenase / enoyl-CoA hydratase / 3-hydroxybutyryl-CoA epimerase: fadB.
5-Methyl-3-oxo-4-hexenoyl-CoA <=> 3-Methylcrotonyl-CoA. 5-Methyl-3-oxo-4-hexenoyl-CoA + CoA <=> 3-Methylcrotonyl-CoA + Acetyl-CoA (R08095, EC 2.3.1.16). Catalysed by acetyl-CoA acyltransferase: fadA.
O-Phospho-L-serine <=> 3-Phosphonooxypyruvate. O-Phospho-L-serine + 2-Oxoglutarate <=> 3-Phosphonooxypyruvate + L-Glutamate (R04173, EC 2.6.1.52). Catalysed by phosphoserine aminotransferase: serC (XCC1589).
2,3,4,5-Tetrahydrodipicolinate <=> (2S,4S)-4-Hydroxy-2,3,4,5-tetrahydrodipicolinate. 2,3,4,5-Tetrahydrodipicolinate + NAD+ + H2O <=> (2S,4S)-4-Hydroxy-2,3,4,5-tetrahydrodipicolinate + NADH + H+ (R04198, EC 1.17.1.8). Catalysed by 4-hydroxy-tetrahydrodipicolinate reductase: dapB (XCC1840).
2,3,4,5-Tetrahydrodipicolinate <=> (2S,4S)-4-Hydroxy-2,3,4,5-tetrahydrodipicolinate. 2,3,4,5-Tetrahydrodipicolinate + NADP+ + H2O <=> (2S,4S)-4-Hydroxy-2,3,4,5-tetrahydrodipicolinate + NADPH + H+ (R04199, EC 1.17.1.8). Catalysed by 4-hydroxy-tetrahydrodipicolinate reductase: dapB.
Protoanemonin <=> cis-Acetylacrylate. Protoanemonin + H2O <=> cis-Acetylacrylate (R05510, EC 3.1.1.45). Catalysed by carboxymethylenebutenolidase: XCC0527, XCC0528, XCC2566.
2,3,4,5-Tetrahydrodipicolinate <=> N-Succinyl-2-L-amino-6-oxoheptanedioate. Succinyl-CoA + 2,3,4,5-Tetrahydrodipicolinate + H2O <=> CoA + N-Succinyl-2-L-amino-6-oxoheptanedioate (R04365, EC 2.3.1.117). Catalysed by 2,3,4,5-tetrahydropyridine-2,6-dicarboxylate N-succinyltransferase: dapD (XCC1384).
N-Succinyl-LL-2,6-diaminoheptanedioate <=> N-Succinyl-2-L-amino-6-oxoheptanedioate. N-Succinyl-LL-2,6-diaminoheptanedioate + 2-Oxoglutarate <=> N-Succinyl-2-L-amino-6-oxoheptanedioate + L-Glutamate (R04475, EC 2.6.1.17). Catalysed by acetylornithine/N-succinyldiaminopimelate aminotransferase: argD (XCC3282).
4-Carboxy-4-hydroxy-2-oxoadipate <=> (1E,3E)-4-Hydroxybuta-1,3-diene-1,2,4-tricarboxylate. 4-Carboxy-4-hydroxy-2-oxoadipate <=> (1E)-4-Oxobut-1-ene-1,2,4-tricarboxylate + H2O (R04478, EC 4.2.1.83). Catalysed by 4-oxalmesaconate hydratase: fldW (XCC4032).
(1E,3E)-4-Hydroxybuta-1,3-diene-1,2,4-tricarboxylate <=> (1E)-4-Oxobut-1-ene-1,2,4-tricarboxylate. (1E)-4-Oxobut-1-ene-1,2,4-tricarboxylate <=> (1E,3E)-4-Hydroxybuta-1,3-diene-1,2,4-tricarboxylate (R07839, EC 5.3.2.8). Catalysed by 4-oxalomesaconate tautomerase: fldA (XCC4031).
cis-4-Carboxymethylenebut-2-en-4-olide <=> 2-Maleylacetate. cis-4-Carboxymethylenebut-2-en-4-olide + H2O <=> 2-Maleylacetate (R03893, EC 3.1.1.45). Catalysed by carboxymethylenebutenolidase: XCC0527, XCC0528, XCC2566.
Chloroacetaldehyde <=> Chloroacetic acid. Chloroacetaldehyde + NAD+ + H2O <=> Chloroacetic acid + NADH + H+ (R05286, EC 1.2.1.3). Catalysed by aldehyde dehydrogenase (NAD+): badH.
trans-3-Chloro-2-propene-1-ol <=> trans-3-Chloroallyl aldehyde. trans-3-Chloro-2-propene-1-ol + NAD+ <=> trans-3-Chloroallyl aldehyde + NADH + H+ (R05233, EC 1.1.1.1). Catalysed by S-(hydroxymethyl)glutathione dehydrogenase / alcohol dehydrogenase: XCC3389, adhC.
trans-3-Chloroallyl aldehyde <=> trans-3-Chloroacrylic acid. trans-3-Chloroallyl aldehyde + H2O <=> trans-3-Chloroacrylic acid + 2 H+ (R05237, EC 1.2.1.3). Catalysed by aldehyde dehydrogenase (NAD+): badH.
cis-3-Chloro-2-propene-1-ol <=> cis-3-Chloroallyl aldehyde. cis-3-Chloro-2-propene-1-ol + NAD+ <=> cis-3-Chloroallyl aldehyde + NADH + H+ (R05234, EC 1.1.1.1). Catalysed by S-(hydroxymethyl)glutathione dehydrogenase / alcohol dehydrogenase: XCC3389, adhC.
cis-3-Chloroallyl aldehyde <=> cis-3-Chloroacrylic acid. cis-3-Chloroallyl aldehyde + H2O <=> cis-3-Chloroacrylic acid + 2 H+ (R05238, EC 1.2.1.3). Catalysed by aldehyde dehydrogenase (NAD+): badH.
Benzoylacetyl-CoA <=> Benzoyl-CoA. Benzoylacetyl-CoA + CoA <=> Benzoyl-CoA + Acetyl-CoA (R05506, EC 2.3.1.16). Catalysed by acetyl-CoA acyltransferase: fadA.
Phenylpropanoate <=> cis-3-(Carboxy-ethyl)-3,5-cyclo-hexadiene-1,2-diol. Phenylpropanoate + Oxygen + NADH + H+ <=> cis-3-(Carboxy-ethyl)-3,5-cyclo-hexadiene-1,2-diol + NAD+ (R06782, EC 1.14.12.19). Catalysed by 3-phenylpropionate/trans-cinnamate dioxygenase ferredoxin component: bedB.
cis-2-Chloro-4-carboxymethylenebut-2-en-1,4-olide <=> 2-Chloromaleylacetate. cis-2-Chloro-4-carboxymethylenebut-2-en-1,4-olide + H2O <=> 2-Chloromaleylacetate (R05511, EC 3.1.1.45). Catalysed by carboxymethylenebutenolidase: XCC0527, XCC0528, XCC2566.
trans-4-Carboxymethylenebut-2-en-4-olide <=> 2-Maleylacetate. trans-4-Carboxymethylenebut-2-en-4-olide + H2O <=> 2-Maleylacetate (R06838, EC 3.1.1.45). Catalysed by carboxymethylenebutenolidase: XCC0527, XCC0528, XCC2566.
D-Mannonate <=> 2-Dehydro-3-deoxy-D-gluconate. D-Mannonate <=> 2-Dehydro-3-deoxy-D-gluconate + H2O (R05606, EC 4.2.1.8). Catalysed by mannonate dehydratase: rspA (XCC4104).
2,5-Dichloro-carboxymethylenebut-2-en-4-olide <=> 2,5-Dichloro-4-oxohex-2-enedioate. 2,5-Dichloro-carboxymethylenebut-2-en-4-olide + H2O <=> 2,5-Dichloro-4-oxohex-2-enedioate (R06835, EC 3.1.1.45). Catalysed by carboxymethylenebutenolidase: XCC0527, XCC0528, XCC2566.
1-Hydroxymethylnaphthalene <=> 1-Naphthaldehyde. 1-Hydroxymethylnaphthalene + NAD+ <=> 1-Naphthaldehyde + NADH + H+ (R06917, EC 1.1.1.1). Catalysed by S-(hydroxymethyl)glutathione dehydrogenase / alcohol dehydrogenase: XCC3389, adhC.
(2-Naphthyl)methanol <=> 2-Naphthaldehyde. (2-Naphthyl)methanol + NAD+ <=> 2-Naphthaldehyde + NADH + H+ (R06927, EC 1.1.1.1). Catalysed by S-(hydroxymethyl)glutathione dehydrogenase / alcohol dehydrogenase: XCC3389, adhC.
2-Phenylacetamide <=> Phenylacetic acid. 2-Phenylacetamide + H2O <=> Phenylacetic acid + Ammonia (R02540, EC 3.5.1.4). Catalysed by amidase: gatAX.
Benzamide <=> Benzoate. Benzamide + H2O <=> Benzoate + Ammonia (R05590, EC 3.5.1.4). Catalysed by amidase: gatAX.
Trinitrotoluene <=> 4-Hydroxylamino-2,6-dinitrotoluene. Trinitrotoluene + 2 NADPH + 2 H+ <=> 4-Hydroxylamino-2,6-dinitrotoluene + 2 NADP+ + H2O (R08014, EC 1.-.-.-). Catalysed by N-ethylmaleimide reductase: nerA (XCC1315).
Trinitrotoluene <=> 4-Hydroxylamino-2,6-dinitrotoluene. Trinitrotoluene + 2 NADH + 2 H+ <=> 4-Hydroxylamino-2,6-dinitrotoluene + 2 NAD+ + H2O (R08017, EC 1.-.-.-). Catalysed by N-ethylmaleimide reductase: nerA.
Trinitrotoluene <=> 2-Hydroxylamino-4,6-dinitrotoluene. Trinitrotoluene + 2 NADH + 2 H+ <=> 2-Hydroxylamino-4,6-dinitrotoluene + 2 NAD+ + H2O (R08042, EC 1.-.-.-). Catalysed by N-ethylmaleimide reductase: nerA.
Links (R)-(+)-Citronellal and Citronellate. (R)-(+)-Citronellal + NAD+ + H2O <=> Citronellate + NADH + H+ (R08087, EC 1.2.1.-). Catalysed by citronellol/citronellal dehydrogenase: XCC3285.
Links (S)-(-)-Citronellal and Citronellate. (S)-(-)-Citronellal + NAD+ + H2O <=> Citronellate + NADH + H+ (R08096, EC 1.2.1.-). Catalysed by citronellol/citronellal dehydrogenase: XCC3285.
5-Fluoromuconolactone <=> 2-Maleylacetate. 5-Fluoromuconolactone + H2O <=> 2-Maleylacetate + Hydrofluoric acid (R08120, EC 3.1.1.45). Catalysed by carboxymethylenebutenolidase: XCC0527, XCC0528, XCC2566.
4-Fluoromuconolactone <=> 2-Maleylacetate. 4-Fluoromuconolactone + H2O <=> 2-Maleylacetate + Hydrofluoric acid (R08121, EC 3.1.1.45). Catalysed by carboxymethylenebutenolidase: XCC0527, XCC0528, XCC2566.
L-Fucose <=> L-Fucono-1,5-lactone. L-Fucose + NAD+ <=> L-Fucono-1,5-lactone + NADH + H+ (R08926, EC 1.1.1.122). Catalysed by D-threo-aldose 1-dehydrogenase: XCC0141, XCC4065.
L-Fucono-1,5-lactone <=> L-Fuconate. L-Fucono-1,5-lactone + H2O <=> L-Fuconate (R10689, EC 3.1.1.120). Catalysed by L-fucono-1,5-lactonase: XCC4066.
L-Fuconate <=> 2-Dehydro-3-deoxy-L-fuconate. L-Fuconate <=> 2-Dehydro-3-deoxy-L-fuconate + H2O (R03688, EC 4.2.1.68). Catalysed by L-fuconate dehydratase: XCC4069.
2-Dehydro-3-deoxy-L-fuconate <=> 2,4-Diketo-3-deoxy-L-fuconate. 2-Dehydro-3-deoxy-L-fuconate + NAD+ <=> 2,4-Diketo-3-deoxy-L-fuconate + NADH + H+ (R10690, EC 1.1.1.434). Catalysed by 2-dehydro-3-deoxy-L-fuconate 4-dehydrogenase: XCC4067.
2,3,5-Trichlorodienelactone <=> 2,3,5-Trichloromaleylacetate. 2,3,5-Trichlorodienelactone + H2O <=> 2,3,5-Trichloromaleylacetate (R09136, EC 3.1.1.45). Catalysed by carboxymethylenebutenolidase: XCC0527, XCC0528, XCC2566.
3-Chloro-2-methyldienelactone <=> 3-Chloro-2-methylmaleylacetate. 3-Chloro-2-methyldienelactone + H2O <=> 3-Chloro-2-methylmaleylacetate (R09220, EC 3.1.1.45). Catalysed by carboxymethylenebutenolidase: XCC0527, XCC0528, XCC2566.
2-Chloro-5-methyl-cis-dienelactone <=> 2-Chloro-5-methylmaleylacetate. 2-Chloro-5-methyl-cis-dienelactone + H2O <=> 2-Chloro-5-methylmaleylacetate (R09222, EC 3.1.1.45). Catalysed by carboxymethylenebutenolidase: XCC0527, XCC0528, XCC2566.
Links beta-Citronellol and (R)-(+)-Citronellal. beta-Citronellol + NAD+ <=> (R)-(+)-Citronellal + NADH + H+ (R10125, EC 1.1.1.-). Catalysed by citronellol/citronellal dehydrogenase: XCC3285.
Links (-)-Citronellol and (S)-(-)-Citronellal. (-)-Citronellol + NAD+ <=> (S)-(-)-Citronellal + NADH + H+ (R10126, EC 1.1.1.-). Catalysed by citronellol/citronellal dehydrogenase: XCC3285.
Methanesulfonic acid <=> Sulfite. Methanesulfonic acid + Reduced FMN + Oxygen <=> FMN + Sulfite + H2O + Formaldehyde (R10206, EC 1.14.14.34, 1.14.14.5). Catalysed by FMN reductase: sflA (XCC0316).
Oxamate <=> Ammonia + Oxalate. Oxamate + H2O <=> Oxalate + Ammonia (R11617, EC 3.5.1.126). Catalysed by oxamate amidohydrolase: ggt (XCC0291).
3,24-Dioxocholest-4-en-26-oyl-CoA <=> 3-Oxochol-4-en-24-oyl-CoA. 3,24-Dioxocholest-4-en-26-oyl-CoA + CoA <=> 3-Oxochol-4-en-24-oyl-CoA + Propanoyl-CoA (R13467, EC 2.3.1.16). Catalysed by acetyl-CoA acyltransferase: fadA.
3,22-Dioxochol-4-en-24-oyl-CoA <=> 3-Oxopregnene-20-carboxyl-CoA. 3,22-Dioxochol-4-en-24-oyl-CoA + CoA <=> 3-Oxopregnene-20-carboxyl-CoA + Acetyl-CoA (R13471, EC 2.3.1.16). Catalysed by acetyl-CoA acyltransferase: fadA.
3-[(3aS,4S,5R,7aS)-5-Hydroxy-7a-methyl-1-oxooctahydro-1H-inden-4-yl]-3-oxopropanoyl-CoA <=> (3aS,4S,5R,7aS)-5-Hydroxy-7a-methyl-1-oxooctahydro-1H-indene-4-carboxyl-CoA + Acetyl-CoA. 3-[(3aS,4S,5R,7aS)-5-Hydroxy-7a-methyl-1-oxooctahydro-1H-inden-4-yl]-3-oxopropanoyl-CoA + CoA <=> (3aS,4S,5R,7aS)-5-Hydroxy-7a-methyl-1-oxooctahydro-1H-indene-4-carboxyl-CoA + Acetyl-CoA (R13479, EC 2.3.1.16). Catalysed by acetyl-CoA acyltransferase: fadA.
9-Carboxy-6-methyl-3,7-dioxononanoyl-CoA <=> 7-Carboxy-4-methyl-5-oxoheptanoyl-CoA. 9-Carboxy-6-methyl-3,7-dioxononanoyl-CoA + CoA <=> 7-Carboxy-4-methyl-5-oxoheptanoyl-CoA + Acetyl-CoA (R13483, EC 2.3.1.16). Catalysed by acetyl-CoA acyltransferase: fadA.

## Other genes on the map
kduI (XCC0151): 5-keto-4-deoxyuronate isomerase [K01815; EC 5.3.1.17]
fadB (XCC0810): p-hydroxycinnamoyl CoA hydratase/lyase [K18383; EC 4.1.2.61]

## Modules complete in this genome
Pentose phosphate pathway (Pentose phosphate cycle) (M00004)
Pentose phosphate pathway, oxidative phase, glucose-6P => ribulose-5P (M00006)
Pentose phosphate pathway, non-oxidative phase, fructose-6P => ribose-5P (M00007)
Entner-Doudoroff pathway, glucose-6P => glyceraldehyde-3P + pyruvate (M00008)
Assimilatory sulfate reduction, sulfate => H2S (M00176)
Assimilatory nitrate reduction, nitrate => ammonia (M00531)
CAM (Crassulacean acid metabolism), dark (M00168)
Methylcitrate cycle (M00982)

## Related pathways
Glycolysis / Gluconeogenesis; Citrate cycle (TCA cycle); Pentose phosphate pathway; Fructose and mannose metabolism; Ascorbate and aldarate metabolism; Purine metabolism; Glycine, serine and threonine metabolism; Lysine biosynthesis; Lysine degradation; Tyrosine metabolism; Phenylalanine metabolism; Chlorocyclohexane and chlorobenzene degradation; Benzoate degradation; Fluorobenzoate degradation; Inositol phosphate metabolism; Pyruvate metabolism; Xylene degradation; Toluene degradation; Chloroalkane and chloroalkene degradation; Naphthalene degradation; Aminobenzoate degradation; Glyoxylate and dicarboxylate metabolism; Nitrotoluene degradation; Styrene degradation; Methane metabolism; Carbon fixation by Calvin cycle; Other carbon fixation pathways; Vitamin B6 metabolism; Nicotinate and nicotinamide metabolism; Pinene, camphor and geraniol degradation; Nitrogen metabolism; Sulfur metabolism; Caprolactam degradation
